filtered-Reactions.tbl (DriesClose/Validation-PaRMMoSaHN): LWP-GS
Organism: an organism or community that the file does not name
5 reactions and 3 genes.

1. Formate:tetrahydrofolate ligase (ADP-forming), EC 6.3.4.3
   ATP + Formate + Tetrahydrofolate → ADP + Phosphate + 10-Formyltetrahydrofolate  (cytosol)
   Genes: BPNJPA_09030
   KEGG R00943; MetaNetX MNXR99672

2. 5,10-Methenyltetrahydrofolate 5-hydrolase(decyclizing), EC 3.5.4.9
   H2O + 5-10-Methenyltetrahydrofolate ⇌ H+ + 10-Formyltetrahydrofolate  (cytosol)
   Genes: BPNJPA_09025
   KEGG R01655; MetaNetX MNXR101748

3. 5,10-methylenetetrahydrofolate:NADP+ oxidoreductase, EC 1.5.1.5
   NADP + 5-10-Methylenetetrahydrofolate ⇌ NADPH + 5-10-Methenyltetrahydrofolate  (cytosol)
   Genes: BPNJPA_09025
   KEGG R01220; MetaNetX MNXR101749

4. carbon monoxide dehydrogenase/acetyl-CoA synthase (CODH/ACS), EC 1.2.7.4
   H+ + Acetyl-CoA + H4MPT → CoA + CO + 5-Methyl-H4MPT  (cytosol)
   Genes: BPNJPA_14730

5. carbon-monoxide,water:ferredoxin oxidoreductase, EC 1.2.7.4
   H2O + 2 Oxidizedferredoxin + CO ⇌ CO2 + 3 H+ + 2 Reducedferredoxin  (cytosol)
   Genes: BPNJPA_14730
   KEGG R07157; MetaNetX MNXR110856